Fatty acid elongation in an organism or community that the file does not name
Subsystem of TBhypo9906 (celawson87/reverseEcology), a genome-scale metabolic model of an organism or community that the file does not name. It holds 18 reactions and 10 genes.
The model file names no subsystems; reactions are grouped by the subsystem or pathway that their identifiers have in BiGG, VMH, KEGG or MetaCyc, so a group may be only a fragment of its pathway.

reaction | equation | compartment | EC | gene rule | PMID
rxn03241_c: (S)-3-Hydroxytetradecanoyl-CoA hydro-lyase | (S)-3-Hydroxytetradecanoyl-CoA ⇌ H2O + (2E)-Tetradecenoyl-CoA | cytosol | 4.2.1.17, 4.2.1.74 | TBhypo9906_CDS_1731 or TBhypo9906_CDS_1021 or TBhypo9906_CDS_1001 or TBhypo9906_CDS_1670 | -
rxn06510_c: Lauroyl-CoA:acetyl-CoA C-acyltransferase | Acetyl-CoA + Lauroyl-CoA ⇌ CoA + 3-Oxotetradecanoyl-CoA | cytosol | 2.3.1.16 | TBhypo9906_CDS_1118 or TBhypo9906_CDS_1254 or TBhypo9906_CDS_1212 or TBhypo9906_CDS_1383 | -
rxn06777_c: (S)-3-Hydroxytetradecanoyl-CoA:NAD+ oxidoreductase | NAD + (S)-3-Hydroxytetradecanoyl-CoA ⇌ NADH + H+ + 3-Oxotetradecanoyl-CoA | cytosol | 1.1.1.211, 1.1.1.35 | (TBhypo9906_CDS_1591 or TBhypo9906_CDS_953) and TBhypo9906_CDS_1591 | -
rxn03244_c: (S)-Hydroxydecanoyl-CoA:NAD+ oxidoreductase | NAD + (S)-Hydroxydecanoyl-CoA ⇌ NADH + H+ + 3-Oxodecanoyl-CoA | cytosol | 1.1.1.211, 1.1.1.35 | (TBhypo9906_CDS_1591 or TBhypo9906_CDS_953) and TBhypo9906_CDS_1591 | -
rxn02680_c: Octanoyl-CoA:acetyl-CoA C-acyltransferase | Acetyl-CoA + Octanoyl-CoA ⇌ CoA + 3-Oxodecanoyl-CoA | cytosol | 2.3.1.16 | TBhypo9906_CDS_1118 or TBhypo9906_CDS_1254 or TBhypo9906_CDS_1212 or TBhypo9906_CDS_1383 | -
rxn03245_c: (S)-Hydroxydecanoyl-CoA hydro-lyase | (S)-Hydroxydecanoyl-CoA ⇌ H2O + (2E)-Decenoyl-CoA | cytosol | 4.2.1.17, 4.2.1.74 | TBhypo9906_CDS_1731 or TBhypo9906_CDS_1021 or TBhypo9906_CDS_1001 or TBhypo9906_CDS_1670 | -
rxn02911_c: (S)-3-Hydroxydodecanoyl-CoA hydro-lyase | (S)-3-Hydroxydodecanoyl-CoA ⇌ H2O + (2E)-Dodecenoyl-CoA | cytosol | 4.2.1.17, 4.2.1.74 | TBhypo9906_CDS_1731 or TBhypo9906_CDS_1021 or TBhypo9906_CDS_1001 or TBhypo9906_CDS_1670 | -
rxn03248_c: Hexanoyl-CoA:acetyl-CoA C-acyltransferase | Acetyl-CoA + Hexanoyl-CoA ⇌ CoA + 3-Oxooctanoyl-CoA | cytosol | 2.3.1.16 | TBhypo9906_CDS_1118 or TBhypo9906_CDS_1254 or TBhypo9906_CDS_1212 or TBhypo9906_CDS_1383 | -
rxn03246_c: (S)-Hydroxyoctanoyl-CoA:NAD+ oxidoreductase | NAD + (S)-Hydroxyoctanoyl-CoA ⇌ NADH + H+ + 3-Oxooctanoyl-CoA | cytosol | 1.1.1.211, 1.1.1.35 | (TBhypo9906_CDS_1591 or TBhypo9906_CDS_953) and TBhypo9906_CDS_1591 | -
rxn03239_c: (S)-3-Hydroxyhexadecanoyl-CoA:NAD+ oxidoreductase | NAD + (S)-3-Hydroxyhexadecanoyl-CoA ⇌ NADH + H+ + 3-Oxopalmitoyl-CoA | cytosol | 1.1.1.211, 1.1.1.35 | (TBhypo9906_CDS_1591 or TBhypo9906_CDS_953) and TBhypo9906_CDS_1591 | -
rxn02804_c: myristoyl-CoA:acetylCoA C-myristoyltransferase | Acetyl-CoA + Myristoyl-CoA ⇌ CoA + 3-Oxopalmitoyl-CoA | cytosol | 2.3.1.155, 2.3.1.16 | TBhypo9906_CDS_1118 or TBhypo9906_CDS_1254 or TBhypo9906_CDS_1212 or TBhypo9906_CDS_1383 | -
rxn03242_c: (S)-3-Hydroxydodecanoyl-CoA:NAD+ oxidoreductase | NAD + (S)-3-Hydroxydodecanoyl-CoA ⇌ NADH + H+ + 3-Oxododecanoyl-CoA | cytosol | 1.1.1.211, 1.1.1.35 | (TBhypo9906_CDS_1591 or TBhypo9906_CDS_953) and TBhypo9906_CDS_1591 | -
rxn03243_c: Decanoyl-CoA:acetyl-CoA C-acyltransferase | Acetyl-CoA + Decanoyl-CoA ⇌ CoA + 3-Oxododecanoyl-CoA | cytosol | 2.3.1.16 | TBhypo9906_CDS_1118 or TBhypo9906_CDS_1254 or TBhypo9906_CDS_1212 or TBhypo9906_CDS_1383 | -
rxn03250_c: (S)-Hydroxyhexanoyl-CoA hydro-lyase | (S)-Hydroxyhexanoyl-CoA ⇌ H2O + (2E)-Hexenoyl-CoA | cytosol | 4.2.1.-, 4.2.1.17, 4.2.1.74 | TBhypo9906_CDS_1731 or TBhypo9906_CDS_1021 or TBhypo9906_CDS_1001 or TBhypo9906_CDS_1670 | -
rxn00874_c: Acetyl-CoA:acetyl-CoA C-acetyltransferase | Acetyl-CoA + Butyryl-CoA ⇌ CoA + 3-Oxohexanoyl-CoA | cytosol | 2.3.1.16, 2.3.1.9 | (TBhypo9906_CDS_1118 or TBhypo9906_CDS_1254 or TBhypo9906_CDS_1212 or TBhypo9906_CDS_1383) or (TBhypo9906_CDS_1118 or TBhypo9906_CDS_1254 or TBhypo9906_CDS_1212 or TBhypo9906_CDS_1383) | -
rxn03249_c: (S)-Hydroxyhexanoyl-CoA:NAD+ oxidoreductase | NAD + (S)-Hydroxyhexanoyl-CoA ⇌ NADH + H+ + 3-Oxohexanoyl-CoA | cytosol | 1.1.1.211, 1.1.1.35 | (TBhypo9906_CDS_1591 or TBhypo9906_CDS_953) and TBhypo9906_CDS_1591 | -
rxn03240_c: (S)-3-Hydroxyhexadecanoyl-CoA hydro-lyase | (S)-3-Hydroxyhexadecanoyl-CoA ⇌ H2O + (2E)-Hexadecenoyl-CoA | cytosol | 4.2.1.17, 4.2.1.74 | TBhypo9906_CDS_1731 or TBhypo9906_CDS_1021 or TBhypo9906_CDS_1001 or TBhypo9906_CDS_1670 | -
rxn03247_c: (S)-Hydroxyoctanoyl-CoA hydro-lyase | (S)-Hydroxyoctanoyl-CoA ⇌ H2O + (2E)-Octenoyl-CoA | cytosol | 4.2.1.17, 4.2.1.74 | TBhypo9906_CDS_1731 or TBhypo9906_CDS_1021 or TBhypo9906_CDS_1001 or TBhypo9906_CDS_1670 | -

Genes: TBhypo9906_CDS_1731, TBhypo9906_CDS_1021, TBhypo9906_CDS_1001, TBhypo9906_CDS_1670, TBhypo9906_CDS_1118, TBhypo9906_CDS_1254, TBhypo9906_CDS_1212, TBhypo9906_CDS_1383, TBhypo9906_CDS_1591, TBhypo9906_CDS_953